SNARE interactions in vesicular transport - Leishmania sp. Ghana 2012 LV757
KEGG pathway leis04130
Organism: Leishmania sp. Ghana 2012 LV757 (Eukaryotes > Protists > Euglenozoa > Kinetoplasts)
The steps and any description are KEGG's general ones. This genome's genes are matched to them by orthology.
Class: Genetic Information Processing > Folding, sorting and degradation

[Interactions and regulation (reference wiring, genes placed by orthology)]
  GH5_00986 activates GH5_05496/GH5_05497.
  GH5_03629/GH5_04215 activates the complex of GH5_07381 + GH5_07419 + GH5_02953.

[Genes]
  GH5_00506 (94176147): syntaxin 1B/2/3 [K08486]
  GH5_04022 (94179477): syntaxin 1B/2/3 [K08486]
  GH5_01050 (94176669): syntaxin 16 [K08489]
  GH5_02337 (94177856): syntaxin 16 [K08489]
  GH5_02953 (94178451): syntaxin 5 [K08490]
  GH5_05496 (94180867): vesicle transport through interaction with t-SNAREs 1 [K08493]
  GH5_05497 (94180868): vesicle transport through interaction with t-SNAREs 1 [K08493]
  GH5_00443 (94176087): Golgi SNAP receptor complex member 1 [K08495]
  GH5_07419 (94182672): Golgi SNAP receptor complex member 2 [K08496]
  GH5_05742 (94181097): member of the syntaxin family of t-SNAREs [K08499]
  GH5_03629 (94179102): blocked early in transport 1 [K08504]
  GH5_04215 (94179661): blocked early in transport 1 [K08504]
  GH5_05681 (94181038): syntaxin of plants SYP7 [K08506]
  GH5_07341 (94182596): syntaxin of plants SYP7 [K08506]
  GH5_08131 (94183344): syntaxin of plants SYP7 [K08506]
  GH5_04723 (94180145): vesicle-associated membrane protein 7 [K08515]
  GH5_05831 (94181185): vesicle-associated membrane protein 7 [K08515]
  GH5_07503 (94182750): vesicle-associated membrane protein 7 [K08515]
  GH5_00986 (94176607): synaptobrevin homolog YKT6 [K08516]
  GH5_07381 (94182636): vesicle transport protein SEC22 [K08517]
